One subsystem of Aliivibrio_sp_A20_bc64_testmultiplegenomes (TheMEMOLab/SalmonMicrobialGenomeAtlas_SMGA), a genome-scale metabolic model of an organism or community that the file does not name: 3 reactions and 1 gene.

- H2O + Melibiose => D-Galactose + D-glucose in the cytosol. a-galactosidase (melibiose) (EC 3.2.1.22), encoded by Aliivibrio_sp._A20_bc64__testmultiplegenomes.RAST.CDS.1823.
- H2O + Stachyose <=> D-Galactose + Raffinose in the cytosol. a-galactosidase (stachyose), encoded by Aliivibrio_sp._A20_bc64__testmultiplegenomes.RAST.CDS.1823.
- H2O + Raffinose => D-Galactose + Sucrose in the cytosol. Raffinose galactohydrolase (EC 3.2.1, 3.2.1.22), encoded by Aliivibrio_sp._A20_bc64__testmultiplegenomes.RAST.CDS.1823.

Subsystem: Plant polysaccharide degradation